Biosynthesis of cofactors - Zonotrichia albicollis (white-throated sparrow)
KEGG pathway zab01240
Organism: Zonotrichia albicollis (white-throated sparrow) (Eukaryotes > Animals > Birds > Passeriformes)
Genes are placed on KEGG's reference pathway by orthology. The organism may not use every step.
Class: Pathway map

Ubiquinone biosynthesis, eukaryotes, 4-hydroxybenzoate + polyprenyl-PP => ubiquinone (module M00128, complete in this genome):
1) 4-Hydroxybenzoate + all-trans-Polyprenyl diphosphate => 4-Hydroxy-3-polyprenylbenzoate. all-trans-Polyprenyl diphosphate + 4-Hydroxybenzoate <=> 4-Hydroxy-3-polyprenylbenzoate + Diphosphate (R05000, EC 2.5.1.39). Catalysed by 4-hydroxybenzoate polyprenyltransferase: COQ2 (106629187).
2) 4-Hydroxy-3-polyprenylbenzoate => 3,4-Dihydroxy-5-polyprenylbenzoate. 4-Hydroxy-3-polyprenylbenzoate + 2 Reduced [2Fe-2S] ferredoxin + Oxygen + 2 H+ <=> 3,4-Dihydroxy-5-polyprenylbenzoate + 2 Oxidized [2Fe-2S] ferredoxin + H2O (R08770, EC 1.14.15.45). Catalysed by 4-hydroxy-3-polyprenylbenzoate 5-hydroxylase / 2-methoxy-6-polyprenylphenol 4-hydroxylase: COQ6 (102071448).
3) 3,4-Dihydroxy-5-polyprenylbenzoate => 3-Methoxy-4-hydroxy-5-polyprenylbenzoate. 3,4-Dihydroxy-5-polyprenylbenzoate + S-Adenosyl-L-methionine <=> 3-Methoxy-4-hydroxy-5-polyprenylbenzoate + S-Adenosyl-L-homocysteine (R08771, EC 2.1.1.114). Catalysed by polyprenyldihydroxybenzoate methyltransferase / 3-demethylubiquinol 3-O-methyltransferase: COQ3 (102070464).
4) 3-Methoxy-4-hydroxy-5-polyprenylbenzoate => 2-Polyprenyl-6-methoxyphenol. 3-Methoxy-4-hydroxy-5-polyprenylbenzoate <=> 2-Polyprenyl-6-methoxyphenol + CO2 (R08772, EC 4.1.1.130). Catalysed by 4-hydroxy-3-methoxy-5-polyprenylbenzoate decarboxylase: COQ4 (102065416).
5) 2-Polyprenyl-6-methoxyphenol => 2-Methoxy-6-all-trans-polyprenyl-1,4-benzoquinol. 2-Polyprenyl-6-methoxyphenol + 2 Reduced [2Fe-2S] ferredoxin + Oxygen + 2 H+ <=> 2-Methoxy-6-all-trans-polyprenyl-1,4-benzoquinol + 2 Oxidized [2Fe-2S] ferredoxin + H2O (R13426, EC 1.14.15.46). Catalysed by 4-hydroxy-3-polyprenylbenzoate 5-hydroxylase / 2-methoxy-6-polyprenylphenol 4-hydroxylase: COQ6.
6) 2-Methoxy-6-all-trans-polyprenyl-1,4-benzoquinol => 5-Methoxy-2-methyl-3-(all-trans-polyprenyl)benzene-1,4-diol. S-Adenosyl-L-methionine + 2-Methoxy-6-all-trans-polyprenyl-1,4-benzoquinol <=> S-Adenosyl-L-homocysteine + 5-Methoxy-2-methyl-3-(all-trans-polyprenyl)benzene-1,4-diol (R09737, EC 2.1.1.201). Catalysed by 2-methoxy-6-polyprenyl-1,4-benzoquinol methylase: COQ5 (102066439).
7) 5-Methoxy-2-methyl-3-(all-trans-polyprenyl)benzene-1,4-diol => 2-Polyprenyl-3-methyl-6-methoxy-1,4-benzoquinone. Reaction R13456. No gene is listed for this step.
8) 2-Polyprenyl-3-methyl-6-methoxy-1,4-benzoquinone => 2-Polyprenyl-3-methyl-5-hydroxy-6-methoxy-1,4-benzoquinone. 2-Polyprenyl-3-methyl-6-methoxy-1,4-benzoquinone + NADH + Oxygen <=> 2-Polyprenyl-3-methyl-5-hydroxy-6-methoxy-1,4-benzoquinone + NAD+ + H2O (R13408, EC 1.14.13.253). Catalysed by 3-demethoxyubiquinone 3-hydroxylase (NADH): COQ7 (102069414).
9) 2-Polyprenyl-3-methyl-5-hydroxy-6-methoxy-1,4-benzoquinone => Ubiquinone. 2-Polyprenyl-3-methyl-5-hydroxy-6-methoxy-1,4-benzoquinone + S-Adenosyl-L-methionine <=> Ubiquinone + S-Adenosyl-L-homocysteine (R08781, EC 2.1.1.64). Catalysed by polyprenyldihydroxybenzoate methyltransferase / 3-demethylubiquinol 3-O-methyltransferase: COQ3.

Adenine ribonucleotide biosynthesis, IMP => ADP,ATP (module M00049, complete in this genome):
1) IMP => N6-(1,2-Dicarboxyethyl)-AMP. GTP + IMP + L-Aspartate <=> GDP + Orthophosphate + N6-(1,2-Dicarboxyethyl)-AMP (R01135, EC 6.3.4.4). Catalysed by adenylosuccinate synthase: ADSS1 (102070520), ADSS2 (102072073).
2) N6-(1,2-Dicarboxyethyl)-AMP => AMP. N6-(1,2-Dicarboxyethyl)-AMP <=> Fumarate + AMP (R01083, EC 4.3.2.2). Catalysed by adenylosuccinate lyase: ADSL (102068697).
3) AMP => ADP. ATP + AMP <=> 2 ADP (R00127, EC 2.7.4.3). Catalysed by adenylate kinase: AK2 (102061969), AK1 (102068820), AK4 (102069906), AK5 (102072817), AK8 (102073948), AK7 (102074526); adenylate kinase: AK6 (102062672); adenylate/nucleoside-diphosphate kinase: AK9 (102067251). Alternatively: Nucleoside triphosphate + AMP <=> NDP + ADP (R00333, EC 2.7.4.10). Catalysed by nucleoside-triphosphate--adenylate kinase: AK3 (102063422).
4) ADP => ATP. ATP + NDP <=> ADP + Nucleoside triphosphate (R00331, EC 2.7.4.6). Catalysed by nucleoside-diphosphate kinase: 102061231, 102061405, NME7 (102062474), 102066627; adenylate/nucleoside-diphosphate kinase: AK9.

Pyrimidine ribonucleotide biosynthesis, UMP => UDP/UTP,CDP/CTP (module M00052, complete in this genome):
1) UMP <=> UDP. ATP + UMP <=> ADP + UDP (R00158, EC 2.7.4.14). Catalysed by UMP-CMP kinase: CMPK1 (102070221); UMP-CMP kinase 2, mitochondrial: CMPK2 (102067315).
2) UDP <=> UTP. ATP + UDP <=> ADP + UTP (R00156, EC 2.7.4.6). Catalysed by nucleoside-diphosphate kinase: 102061231, 102061405, NME7, 102066627; adenylate/nucleoside-diphosphate kinase: AK9.
3) UTP => CTP. ATP + UTP + Ammonia <=> ADP + Orthophosphate + CTP (R00571, EC 6.3.4.2). Catalysed by CTP synthase: CTPS1 (102061068), CTPS2 (102066592). Alternatively: ATP + UTP + L-Glutamine + H2O <=> ADP + Orthophosphate + CTP + L-Glutamate (R00573, EC 6.3.4.2). Catalysed by CTP synthase: CTPS1, CTPS2.
4) CTP <=> CDP. ATP + CDP <=> ADP + CTP (R00570, EC 2.7.4.6). Catalysed by nucleoside-diphosphate kinase: 102061231, 102061405, NME7, 102066627; adenylate/nucleoside-diphosphate kinase: AK9.

C1-unit interconversion, eukaryotes (module M00141, complete in this genome):
1) Tetrahydrofolate => 5,10-Methylenetetrahydrofolate. 5,10-Methylenetetrahydrofolate + Glycine + H2O <=> Tetrahydrofolate + L-Serine (R00945, EC 2.1.2.1). Catalysed by glycine hydroxymethyltransferase: SHMT1 (102067393).
2) 5,10-Methylenetetrahydrofolate <=> 5,10-Methenyltetrahydrofolate. 5,10-Methylenetetrahydrofolate + NADP+ <=> 5,10-Methenyltetrahydrofolate + NADPH (R01220, EC 1.5.1.5). Catalysed by methylenetetrahydrofolate dehydrogenase (NADP+) / methenyltetrahydrofolate cyclohydrolase / formyltetrahydrofolate synthetase: MTHFD1 (102073134). Alternatively: 5,10-Methylenetetrahydrofolate + NAD+ <=> 5,10-Methenyltetrahydrofolate + NADH (R01218, EC 1.5.1.15). Catalysed by methylenetetrahydrofolate dehydrogenase(NAD+) / 5,10-methenyltetrahydrofolate cyclohydrolase: MTHFD2L (102061687).
3) 5,10-Methenyltetrahydrofolate <=> 10-Formyltetrahydrofolate. 5,10-Methenyltetrahydrofolate + H2O <=> 10-Formyltetrahydrofolate + H+ (R01655, EC 3.5.4.9). Catalysed by methylenetetrahydrofolate dehydrogenase (NADP+) / methenyltetrahydrofolate cyclohydrolase / formyltetrahydrofolate synthetase: MTHFD1; methylenetetrahydrofolate dehydrogenase(NAD+) / 5,10-methenyltetrahydrofolate cyclohydrolase: MTHFD2L.
4) 10-Formyltetrahydrofolate => Tetrahydrofolate. Tetrahydrofolate + Formate + ATP <=> ADP + Orthophosphate + 10-Formyltetrahydrofolate (R00943, EC 6.3.4.3). Catalysed by methylenetetrahydrofolate dehydrogenase (NADP+) / methenyltetrahydrofolate cyclohydrolase / formyltetrahydrofolate synthetase: MTHFD1; monofunctional C1-tetrahydrofolate synthase, mitochondrial: MTHFD1L (102070243).

Molybdenum cofactor biosynthesis, GTP => molybdenum cofactor (module M00880, complete in this genome):
1) GTP => (8S)-3',8-Cyclo-7,8-dihydroguanosine 5'-triphosphate. GTP + S-Adenosyl-L-methionine + Reduced acceptor <=> (8S)-3',8-Cyclo-7,8-dihydroguanosine 5'-triphosphate + 5'-Deoxyadenosine + L-Methionine + Acceptor (R09394, EC 4.1.99.22). Catalysed by GTP 3',8-cyclase / cyclic pyranopterin monophosphate synthase: MOCS1 (102068740).
2) (8S)-3',8-Cyclo-7,8-dihydroguanosine 5'-triphosphate => Precursor Z. (8S)-3',8-Cyclo-7,8-dihydroguanosine 5'-triphosphate + H2O <=> Precursor Z + Diphosphate (R11372, EC 4.6.1.17). Catalysed by GTP 3',8-cyclase / cyclic pyranopterin monophosphate synthase: MOCS1.
3) Precursor Z => Molybdopterin. Precursor Z + 2 Thiocarboxy-[sulfur-carrier protein] <=> Molybdopterin + 2 Sulfur-carrier protein (R09395, EC 2.8.1.12). Catalysed by molybdopterin synthase catalytic subunit: 106629172.
4) Molybdopterin => Adenylated molybdopterin. ATP + Molybdopterin <=> Diphosphate + Adenylated molybdopterin (R09726, EC 2.7.7.75). Catalysed by gephyrin: GPHN (102073046).
5) Adenylated molybdopterin => Molybdoenzyme molybdenum cofactor. Adenylated molybdopterin + Molybdate <=> Molybdoenzyme molybdenum cofactor + AMP + H2O (R09735, EC 2.10.1.1). Catalysed by gephyrin: GPHN.

Glutathione biosynthesis, glutamate => glutathione (module M00118, complete in this genome):
1) L-Glutamate => gamma-L-Glutamyl-L-cysteine. ATP + L-Glutamate + L-Cysteine <=> ADP + Orthophosphate + gamma-L-Glutamyl-L-cysteine (R00894, EC 6.3.2.2). Catalysed by glutamate---cysteine ligase catalytic subunit: GCLC (102065045); glutamate---cysteine ligase regulatory subunit: GCLM (106629196).
2) gamma-L-Glutamyl-L-cysteine => Glutathione. ATP + gamma-L-Glutamyl-L-cysteine + Glycine <=> ADP + Orthophosphate + Glutathione (R00497, EC 6.3.2.3). Catalysed by glutathione synthase: GSS (102062181).

Heme biosynthesis, plants and bacteria, glutamate => heme (module M00121, partly present):
1) L-Glutamate => L-Glutamyl-tRNA(Glu). tRNA(Glu) + L-Glutamate + ATP <=> L-Glutamyl-tRNA(Glu) + Diphosphate + AMP (R05578, EC 6.1.1.17). Catalysed by glutamyl-tRNA synthetase: EARS2 (102064266); bifunctional glutamyl/prolyl-tRNA synthetase: EPRS1 (102065886).
2) L-Glutamyl-tRNA(Glu) => (S)-4-Amino-5-oxopentanoate. Reaction R04109. No gene is listed for this step.
3) (S)-4-Amino-5-oxopentanoate => 5-Aminolevulinate. Reaction R02272. No gene is listed for this step.
4) 5-Aminolevulinate => Porphobilinogen. 2 5-Aminolevulinate <=> Porphobilinogen + 2 H2O (R00036, EC 4.2.1.24). Catalysed by porphobilinogen synthase: ALAD (102068043).
5) Porphobilinogen => Hydroxymethylbilane. 4 Porphobilinogen + H2O <=> Hydroxymethylbilane + 4 Ammonia (R00084, EC 2.5.1.61). Catalysed by hydroxymethylbilane synthase: HMBS (102061118).
6) Hydroxymethylbilane => Uroporphyrinogen III. Hydroxymethylbilane <=> Uroporphyrinogen III + H2O (R03165, EC 4.2.1.75). Catalysed by uroporphyrinogen-III synthase: UROS (102062076).
7) Uroporphyrinogen III => Coproporphyrinogen III. Uroporphyrinogen III <=> Coproporphyrinogen III + 4 CO2 (R03197, EC 4.1.1.37). Catalysed by uroporphyrinogen decarboxylase: UROD (102064976).
8) Coproporphyrinogen III => Protoporphyrinogen IX. Coproporphyrinogen III + Oxygen <=> Protoporphyrinogen IX + 2 CO2 + 2 H2O (R03220, EC 1.3.3.3). Catalysed by coproporphyrinogen III oxidase: CPOX (102072967).
9) Protoporphyrinogen IX => Protoporphyrin. Reaction R03222 or R09489 or R12605. No gene is listed for this step.
10) Protoporphyrin => Heme. Protoporphyrin + Fe2+ <=> Heme + 2 H+ (R00310, EC 4.98.1.1). Catalysed by protoporphyrin/coproporphyrin ferrochelatase: FECH (102060775).

NAD biosynthesis, tryptophan => quinolinate => NAD (module M00912, partly present):
1) L-Tryptophan => L-Formylkynurenine. L-Tryptophan + Oxygen <=> L-Formylkynurenine (R00678, EC 1.13.11.11, 1.13.11.52). Catalysed by tryptophan 2,3-dioxygenase: TDO2 (102060564); indoleamine 2,3-dioxygenase: IDO2 (102073086).
2) L-Formylkynurenine => L-Kynurenine. L-Formylkynurenine + H2O <=> Formate + L-Kynurenine (R01959, EC 3.5.1.9). Catalysed by arylformamidase: AFMID (102071264).
3) L-Kynurenine => 3-Hydroxy-L-kynurenine. L-Kynurenine + Oxygen + NADPH + H+ <=> 3-Hydroxy-L-kynurenine + NADP+ + H2O (R01960, EC 1.14.13.9). Catalysed by kynurenine 3-monooxygenase: KMO (102073531).
4) 3-Hydroxy-L-kynurenine => 3-Hydroxyanthranilate. 3-Hydroxy-L-kynurenine + H2O <=> 3-Hydroxyanthranilate + L-Alanine (R02668, EC 3.7.1.3). Catalysed by kynureninase: KYNU (102061454).
5) 3-Hydroxyanthranilate => 2-Amino-3-carboxymuconate semialdehyde. 3-Hydroxyanthranilate + Oxygen <=> 2-Amino-3-carboxymuconate semialdehyde (R02665, EC 1.13.11.6). Catalysed by 3-hydroxyanthranilate 3,4-dioxygenase: HAAO (102063533).
6) 2-Amino-3-carboxymuconate semialdehyde => Quinolinate. Quinolinate + H2O <=> 2-Amino-3-carboxymuconate semialdehyde (R04293). Non-enzymatic.
7) Quinolinate => Nicotinate D-ribonucleotide. Reaction R03348. No gene is listed for this step.
8) Nicotinate D-ribonucleotide => Deamino-NAD+. ATP + Nicotinate D-ribonucleotide <=> Diphosphate + Deamino-NAD+ (R03005, EC 2.7.7.1, 2.7.7.18). Catalysed by nicotinamide mononucleotide adenylyltransferase: NMNAT1 (102060652), NMNAT2 (102064365), NMNAT3 (102065656).
9) Deamino-NAD+ => NAD+. ATP + Deamino-NAD+ + L-Glutamine + H2O <=> AMP + Diphosphate + NAD+ + L-Glutamate (R00257, EC 6.3.5.1). Catalysed by NAD+ synthase (glutamine-hydrolysing): NADSYN1 (102067617).

Ascorbate biosynthesis, animals, glucose-1P => ascorbate (module M00129, partly present):
1) D-Glucose 1-phosphate => UDP-glucose. UTP + D-Glucose 1-phosphate <=> Diphosphate + UDP-glucose (R00289, EC 2.7.7.9). Catalysed by UTP--glucose-1-phosphate uridylyltransferase: UGP2 (102074544).
2) UDP-glucose => UDP-glucuronate. UDP-glucose + H2O + 2 NAD+ <=> UDP-glucuronate + 2 NADH + 2 H+ (R00286, EC 1.1.1.22). Catalysed by UDPglucose 6-dehydrogenase: UGDH (102060817).
3) UDP-glucuronate => beta-D-Glucuronoside. UDP-glucuronate + ROH <=> UDP + beta-D-Glucuronoside (R01383, EC 2.4.1.17). Catalysed by glucuronosyltransferase: 102061482, 102063269, 102073677, 102073846, 102074020, 102074190.
4) beta-D-Glucuronoside => D-Glucuronate. H2O + beta-D-Glucuronoside <=> D-Glucuronate + Alcohol (R01478, EC 3.2.1.31). Catalysed by beta-glucuronidase: GUSB (102060596).
5) D-Glucuronate => L-Gulonate. L-Gulonate + NADP+ <=> D-Glucuronate + NADPH + H+ (R01481, EC 1.1.1.2). Catalysed by alcohol dehydrogenase (NADP+): AKR1A1 (102066237).
6) L-Gulonate => L-Gulono-1,4-lactone. L-Gulono-1,4-lactone + H2O <=> L-Gulonate (R02933, EC 3.1.1.17). Catalysed by gluconolactonase: 102070528, 102070833.
7) L-Gulono-1,4-lactone => Ascorbate. Reaction R03184 then R00647 or R10053. No gene is listed for this step.

De novo pyrimidine biosynthesis, glutamine (+ PRPP) => UMP (module M00051, partly present):
1) L-Glutamine => Carbamoyl phosphate. 2 ATP + L-Glutamine + HCO3- + H2O <=> 2 ADP + Orthophosphate + L-Glutamate + Carbamoyl phosphate (R00575, EC 6.3.5.5). Catalysed by carbamoyl-phosphate synthase / aspartate carbamoyltransferase / dihydroorotase: CAD (102074924).
2) Carbamoyl phosphate => N-Carbamoyl-L-aspartate. Carbamoyl phosphate + L-Aspartate <=> Orthophosphate + N-Carbamoyl-L-aspartate (R01397, EC 2.1.3.2). Catalysed by carbamoyl-phosphate synthase / aspartate carbamoyltransferase / dihydroorotase: CAD.
3) N-Carbamoyl-L-aspartate => (S)-Dihydroorotate. (S)-Dihydroorotate + H2O <=> N-Carbamoyl-L-aspartate (R01993, EC 3.5.2.3). Catalysed by carbamoyl-phosphate synthase / aspartate carbamoyltransferase / dihydroorotase: CAD.
4) (S)-Dihydroorotate => Orotate. (S)-Dihydroorotate + Quinone <=> Orotate + Hydroquinone (R01868, EC 1.3.5.2). Catalysed by dihydroorotate dehydrogenase: DHODH (102070027).
5) Orotate + 5-Phospho-alpha-D-ribose 1-diphosphate => Orotidine 5'-phosphate. Orotidine 5'-phosphate + Diphosphate <=> Orotate + 5-Phospho-alpha-D-ribose 1-diphosphate (R01870, EC 2.4.2.10). Catalysed by uridine monophosphate synthetase: UMPS (102070174).
6) Orotidine 5'-phosphate => UMP. Orotidine 5'-phosphate <=> UMP + CO2 (R00965, EC 4.1.1.23). Catalysed by uridine monophosphate synthetase: UMPS.

Lipoic acid biosynthesis, plants and bacteria, octanoyl-ACP => dihydrolipoyl-E2/H (module M00881, partly present):
1) Octanoyl-[acp] => [Lipoyl-carrier protein E2]-N6-octanoyl-L-lysine. Octanoyl-[acp] + Lipoyl-carrier protein E2 <=> [Lipoyl-carrier protein E2]-N6-octanoyl-L-lysine + Acyl-carrier protein (R12427, EC 2.3.1.181). Catalysed by lipoyltransferase 1: LIPT1 (102061042).
2) [Lipoyl-carrier protein E2]-N6-octanoyl-L-lysine => Enzyme N6-(dihydrolipoyl)lysine. [Lipoyl-carrier protein E2]-N6-octanoyl-L-lysine + [Fe-S] cluster scaffold protein carrying a [4Fe-4S]2+ cluster + 2 S-Adenosyl-L-methionine + 2 Reduced [2Fe-2S] ferredoxin + 8 H+ <=> Enzyme N6-(dihydrolipoyl)lysine + [Fe-S] cluster scaffold protein + 2 Hydrogen sulfide + 4 Fe2+ + 2 L-Methionine + 2 5'-Deoxyadenosine + 2 Oxidized [2Fe-2S] ferredoxin (R12423, EC 2.8.1.8). Catalysed by lipoyl synthase: LIAS (102065779).
3) From the substrate of step 1: Octanoyl-[acp] => [Glycine cleavage system H]-N6-octanoyl-L-lysine. Reaction R12428. No gene is listed for this step.
4) [Glycine cleavage system H]-N6-octanoyl-L-lysine => Dihydrolipoylprotein. [Glycine cleavage system H]-N6-octanoyl-L-lysine + [Fe-S] cluster scaffold protein carrying a [4Fe-4S]2+ cluster + 2 S-Adenosyl-L-methionine + 2 Reduced [2Fe-2S] ferredoxin + 8 H+ <=> Dihydrolipoylprotein + [Fe-S] cluster scaffold protein + 2 Hydrogen sulfide + 4 Fe2+ + 2 L-Methionine + 2 5'-Deoxyadenosine + 2 Oxidized [2Fe-2S] ferredoxin (R12424, EC 2.8.1.8). Catalysed by lipoyl synthase: LIAS.

Further reactions:
  Malonyl-[acp] methyl ester => 3-Ketoglutaryl-[acp] methyl ester. Malonyl-[acp] methyl ester + Malonyl-[acyl-carrier protein] <=> 3-Ketoglutaryl-[acp] methyl ester + CO2 + Acyl-carrier protein (R10115, EC 2.3.1.179). Catalysed by 3-oxoacyl-[acyl-carrier-protein] synthase II: OXSM (102067518).
  Glutaryl-[acp] methyl ester => 3-Ketopimeloyl-[acp] methyl ester. Glutaryl-[acp] methyl ester + Malonyl-[acyl-carrier protein] <=> 3-Ketopimeloyl-[acp] methyl ester + CO2 + Acyl-carrier protein (R10119, EC 2.3.1.179). Catalysed by 3-oxoacyl-[acyl-carrier-protein] synthase II: OXSM.
  Riboflavin => FMN. ATP + Riboflavin <=> ADP + FMN (R00549, EC 2.7.1.26). Catalysed by riboflavin kinase: RFK (102061616).
  FMN => FAD. ATP + FMN <=> Diphosphate + FAD (R00161, EC 2.7.7.2). Catalysed by FAD synthetase: FLAD1 (102068723).
  5-Methoxy-2-methyl-3-(all-trans-polyprenyl)benzene-1,4-diol => 3-Demethylubiquinol. 5-Methoxy-2-methyl-3-(all-trans-polyprenyl)benzene-1,4-diol + Reduced acceptor + Oxygen <=> 3-Demethylubiquinol + Acceptor + H2O (R12067, EC 1.14.99.60). Catalysed by 3-demethoxyubiquinol 3-hydroxylase: COQ7.
  Cob(II)yrinate a,c diamide => Adenosyl cobyrinate a,c diamide. 2 ATP + 2 Cob(II)yrinate a,c diamide + [Reduced NADPH---hemoprotein reductase] <=> 2 Triphosphate + 2 Adenosyl cobyrinate a,c diamide + [Oxidized NADPH---hemoprotein reductase] (R12184, EC 2.5.1.17). Catalysed by cob(I)alamin adenosyltransferase: MMAB (102071556).
  Coproporphyrin III => Fe-coproporphyrin III. Fe-coproporphyrin III + 2 H+ <=> Coproporphyrin III + Fe2+ (R11329, EC 4.99.1.9). Catalysed by protoporphyrin/coproporphyrin ferrochelatase: FECH.
  D-Fructose 6-phosphate => D-Mannose 6-phosphate. D-Mannose 6-phosphate <=> D-Fructose 6-phosphate (R00772, EC 5.3.1.8). Catalysed by mannose-6-phosphate isomerase: MPI (102068271).
  D-Mannose 6-phosphate <=> D-Mannose 1-phosphate (R01818, EC 5.4.2.8). Catalysed by phosphomannomutase: PMM2 (102071945), PMM1 (102073239).
  D-Mannose 1-phosphate => GDP-mannose. GTP + D-Mannose 1-phosphate <=> Diphosphate + GDP-mannose (R00885, EC 2.7.7.13). Catalysed by mannose-1-phosphate guanylyltransferase: GMPPA (102069155), GMPPB (102072183).
  Glycine => 5-Aminolevulinate. Succinyl-CoA + Glycine <=> 5-Aminolevulinate + CoA + CO2 (R00830, EC 2.3.1.37). Catalysed by 5-aminolevulinate synthase: ALAS1 (102067428).
  Dihydropteroate => Dihydrofolate. ATP + Dihydropteroate + L-Glutamate <=> ADP + Orthophosphate + Dihydrofolate (R02237, EC 6.3.2.17). Catalysed by folylpolyglutamate synthase: FPGS (102069246).
  Dihydrofolate <=> Tetrahydrofolate. Tetrahydrofolate + NAD+ <=> Dihydrofolate + NADH + H+ (R00936, EC 1.5.1.3). Catalysed by dihydrofolate reductase: DHFR (102061807).
  Dihydrofolate <=> Tetrahydrofolate. Tetrahydrofolate + NADP+ <=> Dihydrofolate + NADPH + H+ (R00939, EC 1.5.1.3). Catalysed by dihydrofolate reductase: DHFR.
  2-Oxo-3-hydroxy-4-phosphobutanoate <=> O-Phospho-4-hydroxy-L-threonine. O-Phospho-4-hydroxy-L-threonine + 2-Oxoglutarate <=> 2-Oxo-3-hydroxy-4-phosphobutanoate + L-Glutamate (R05085, EC 2.6.1.52). Catalysed by phosphoserine aminotransferase: PSAT1 (102072151).
  (R)-4'-Phosphopantothenoyl-L-cysteine => Pantetheine 4'-phosphate. (R)-4'-Phosphopantothenoyl-L-cysteine <=> Pantetheine 4'-phosphate + CO2 (R03269, EC 4.1.1.36). Catalysed by phosphopantothenoylcysteine decarboxylase: PPCDC (102070058).
  Pantetheine 4'-phosphate => Dephospho-CoA. ATP + Pantetheine 4'-phosphate <=> Diphosphate + Dephospho-CoA (R03035, EC 2.7.7.3). Catalysed by phosphopantetheine adenylyltransferase / dephospho-CoA kinase: COASY (102062443).
  Thiamin monophosphate => Thiamine. Thiamin monophosphate + H2O <=> Thiamine + Orthophosphate (R02135, EC 3.1.3.1). Catalysed by alkaline phosphatase: ALPL (102061693), ALPI (102065941), 102066122.
  Thiamine => Thiamin diphosphate. ATP + Thiamine <=> AMP + Thiamin diphosphate (R00619, EC 2.7.6.2). Catalysed by thiamine pyrophosphokinase: TPK1 (102066371).
  L-Valine <=> 3-Methyl-2-oxobutanoic acid. L-Valine + 2-Oxoglutarate <=> 3-Methyl-2-oxobutanoic acid + L-Glutamate (R01214, EC 2.6.1.42). Catalysed by branched-chain amino acid aminotransferase: BCAT1 (102063036).
  Pantothenate => D-4'-Phosphopantothenate. ATP + Pantothenate <=> ADP + D-4'-Phosphopantothenate (R03018, EC 2.7.1.33). Catalysed by type II pantothenate kinase: PANK2 (102070138), PANK3 (102070288), PANK1 (102071929).
  Dephospho-CoA => CoA. ATP + Dephospho-CoA <=> ADP + CoA (R00130, EC 2.7.1.24). Catalysed by phosphopantetheine adenylyltransferase / dephospho-CoA kinase: COASY.
  3-Aminopropanal => beta-Alanine. 3-Aminopropanal + NAD+ + H2O <=> beta-Alanine + NADH + H+ (R00904, EC 1.2.1.3). Catalysed by aldehyde dehydrogenase (NAD+): 102061910, ALDH2 (102073427), 102074172.
  Dihydrolipoylprotein => Enzyme N6-(dihydrolipoyl)lysine. Dihydrolipoylprotein + Lipoyl-carrier protein E2 <=> Glycine cleavage system H + Enzyme N6-(dihydrolipoyl)lysine (R12432, EC 2.3.1.204). Catalysed by lipoyltransferase 1: LIPT1.
  7,8-Dihydroneopterin 3'-triphosphate => 7,8-Dihydroneopterin. 7,8-Dihydroneopterin 3'-triphosphate + 3 H2O <=> 7,8-Dihydroneopterin + 3 Orthophosphate (R04620, EC 3.1.3.1). Catalysed by alkaline phosphatase: ALPL, ALPI, 102066122.
  Vitamin K1 epoxide => Phylloquinone. Phylloquinone + Oxidized dithiothreitol + H2O <=> Vitamin K1 epoxide + Dithiothreitol (R03511, EC 1.17.4.4). Catalysed by vitamin-K-epoxide reductase (warfarin-sensitive): VKORC1L1 (102075491).
  Heme => Heme O. Heme + H2O + trans,trans-Farnesyl diphosphate <=> Heme O + Diphosphate (R07411, EC 2.5.1.141). Catalysed by heme o synthase: COX10 (102073781).
  GTP => 7,8-Dihydroneopterin 3'-triphosphate. GTP + H2O <=> 7,8-Dihydroneopterin 3'-triphosphate + Formate (R00424, EC 3.5.4.16). Catalysed by GTP cyclohydrolase IA: GCH1 (102070384).
  7,8-Dihydroneopterin 3'-triphosphate => 6-Pyruvoyltetrahydropterin. 7,8-Dihydroneopterin 3'-triphosphate <=> 6-Pyruvoyltetrahydropterin + Triphosphate (R04286, EC 4.2.3.12). Catalysed by 6-pyruvoyltetrahydropterin/6-carboxytetrahydropterin synthase: PTS (102067933).
  6-Pyruvoyltetrahydropterin => Tetrahydrobiopterin. Tetrahydrobiopterin + 2 NADP+ <=> 6-Pyruvoyltetrahydropterin + 2 NADPH + 2 H+ (R08208, EC 1.1.1.153). Catalysed by sepiapterin reductase: SPR (102073211).
  2,3-Epoxymenaquinone => Menaquinone. 2,3-Epoxymenaquinone + Dithiothreitol <=> Menaquinone + Oxidized dithiothreitol + H2O (R09992, EC 1.17.4.4). Catalysed by vitamin-K-epoxide reductase (warfarin-sensitive): VKORC1L1.
  NAD+ => NADP+. ATP + NAD+ <=> ADP + NADP+ (R00104, EC 2.7.1.23). Catalysed by NAD+ kinase: NADK2 (102064073), NADK (102065442).
  Dihydrofolate <=> Folate. Dihydrofolate + NAD+ <=> Folate + NADH + H+ (R02235, EC 1.5.1.3). Catalysed by dihydrofolate reductase: DHFR.
  Folate => Tetrahydrofolate. Tetrahydrofolate + 2 NAD+ <=> Folate + 2 NADH + 2 H+ (R00937, EC 1.5.1.3). Catalysed by dihydrofolate reductase: DHFR.
  Tetrahydrofolate <=> THF-L-glutamate. ATP + Tetrahydrofolate + L-Glutamate <=> ADP + Orthophosphate + THF-L-glutamate (R00942, EC 6.3.2.17). Catalysed by folylpolyglutamate synthase: FPGS.
  Folate => Tetrahydrofolate. Tetrahydrofolate + 2 NADP+ <=> Folate + 2 NADPH + 2 H+ (R00940, EC 1.5.1.3). Catalysed by dihydrofolate reductase: DHFR.
  Dihydrofolate <=> Folate. Dihydrofolate + NADP+ <=> Folate + NADPH + H+ (R02236, EC 1.5.1.3). Catalysed by dihydrofolate reductase: DHFR.
  Enzyme N6-(dihydrolipoyl)lysine <=> Enzyme N6-(lipoyl)lysine. Enzyme N6-(dihydrolipoyl)lysine + NAD+ <=> Enzyme N6-(lipoyl)lysine + NADH + H+ (R07618, EC 1.8.1.4). Catalysed by dihydrolipoyl dehydrogenase: DLD (102071694).
  beta-Carotene => Retinal. beta-Carotene + Oxygen <=> 2 Retinal (R00032, EC 1.13.11.63). Catalysed by beta-carotene 15,15'-dioxygenase: BCO1 (102064471).
  Pyridoxal <=> Pyridoxal phosphate. Pyridoxal phosphate + H2O <=> Pyridoxal + Orthophosphate (R00173, EC 3.1.3.74). Catalysed by pyridoxal phosphatase: PDXP (102074474); pyridoxal phosphate phosphatase PHOSPHO2: PHOSPHO2 (106629165).
  Pyridoxal <=> Pyridoxal phosphate. ATP + Pyridoxal <=> ADP + Pyridoxal phosphate (R00174, EC 2.7.1.35). Catalysed by pyridoxine kinase: PDXK (102070124).
  L-Methionine => S-Adenosyl-L-methionine. Orthophosphate + Diphosphate + S-Adenosyl-L-methionine <=> ATP + L-Methionine + H2O (R00177, EC 2.5.1.6). Catalysed by S-adenosylmethionine synthetase: MAT1A (102069143), MAT2B (102074274).
  Nicotinate => Nicotinate D-ribonucleotide. Nicotinate D-ribonucleotide + Diphosphate + ADP + Orthophosphate <=> Nicotinate + 5-Phospho-alpha-D-ribose 1-diphosphate + ATP + H2O + H+ (R01724, EC 6.3.4.21). Catalysed by nicotinate phosphoribosyltransferase: NAPRT (102070576).
  Cob(I)alamin => Cobamide coenzyme. ATP + Cob(I)alamin <=> Triphosphate + Cobamide coenzyme (R01492, EC 2.5.1.17). Catalysed by cob(I)alamin adenosyltransferase: MMAB.
  Pyridoxine <=> Pyridoxine phosphate. ATP + Pyridoxine <=> ADP + Pyridoxine phosphate (R01909, EC 2.7.1.35). Catalysed by pyridoxine kinase: PDXK.
  Pyridoxine <=> Pyridoxine phosphate. Pyridoxine + Orthophosphate <=> Pyridoxine phosphate + H2O (R01911, EC 3.1.3.74). Catalysed by pyridoxal phosphatase: PDXP; pyridoxal phosphate phosphatase PHOSPHO2: PHOSPHO2.
  Retinol <=> Retinal. Retinol + NAD+ <=> Retinal + NADH + H+ (R02124, EC 1.1.1.105). Catalysed by all-trans-retinol dehydrogenase (NAD+): SDR16C5 (102072226), 102072391.
  3-(4-Hydroxyphenyl)pyruvate => Homogentisate. 3-(4-Hydroxyphenyl)pyruvate + Oxygen <=> Homogentisate + CO2 (R02521, EC 1.13.11.27). Catalysed by 4-hydroxyphenylpyruvate dioxygenase: HPD (102063379).
  L-Cysteine => [Enzyme]-S-sulfanylcysteine. [Enzyme]-cysteine + L-Cysteine <=> [Enzyme]-S-sulfanylcysteine + L-Alanine (R07460, EC 2.8.1.7). Catalysed by cysteine desulfurase: NFS1 (102071322).
  Retinol <=> Retinal. Retinol + NADP+ <=> Retinal + NADPH + H+ (R08379, EC 1.1.1.300). Catalysed by short-chain dehydrogenase/reductase 3: DHRS3 (102072789); retinol dehydrogenase 12: 102074023.
  7,8-Dihydrobiopterin => Tetrahydrobiopterin. Tetrahydrobiopterin + NADP+ <=> 7,8-Dihydrobiopterin + NADPH + H+ (R11765, EC 1.5.1.3). Catalysed by dihydrofolate reductase: DHFR.
  THF-polyglutamate <=> THF-polyglutamate. ATP + THF-polyglutamate(n) + L-Glutamate <=> ADP + Orthophosphate + THF-polyglutamate(n+1) (R04241, EC 6.3.2.17). Catalysed by folylpolyglutamate synthase: FPGS.
  THF-polyglutamate => Tetrahydrofolate. THF-polyglutamate + (n-1) H2O <=> Tetrahydrofolate + (n-1) L-Glutamate (R04242, EC 3.4.19.9). Catalysed by gamma-glutamyl hydrolase: GGH (102074695).

Modules complete in this genome:
  Ubiquinone biosynthesis, eukaryotes, 4-hydroxybenzoate + polyprenyl-PP => ubiquinone (M00128)
  Adenine ribonucleotide biosynthesis, IMP => ADP,ATP (M00049)
  Pyrimidine ribonucleotide biosynthesis, UMP => UDP/UTP,CDP/CTP (M00052)
  C1-unit interconversion, eukaryotes (M00141)
  Glutathione biosynthesis, glutamate => glutathione (M00118)
  Tetrahydrobiopterin biosynthesis, GTP => BH4 (M00842)
  Molybdenum cofactor biosynthesis, GTP => molybdenum cofactor (M00880)
